SRR9205560.asm1 (Gibbons-Lab/2021_microbiome_course_data): Transport, Inner Membrane (part 1 of 2)
Organism: an organism or community that the file does not name
223 reactions and 83 genes.
The model file names no subsystems; reactions are grouped by the subsystem or pathway that their identifiers have in BiGG, VMH, KEGG or MetaCyc, so a group may be only a fragment of its pathway.

1. 1,2 diacylglycerol transport via flipping (periplasm to cytoplasm, n-C12:0)
   1,2-Diacyl-sn-glycerol (didodecanoyl, n-C12:0) [periplasm] → 1,2-Diacyl-sn-glycerol (didodecanoyl, n-C12:0) [cytosol]

2. 1,2 diacylglycerol transport via flipping (periplasm to cytoplasm, n-C14:0)
   1,2-Diacyl-sn-glycerol (ditetradecanoyl, n-C14:0) [periplasm] → 1,2-Diacyl-sn-glycerol (ditetradecanoyl, n-C14:0) [cytosol]

3. 1,2 diacylglycerol transport via flipping (periplasm to cytoplasm, n-C14:1)
   1,2-Diacyl-sn-glycerol (ditetradec-7-enoyl, n-C14:1) [periplasm] → 1,2-Diacyl-sn-glycerol (ditetradec-7-enoyl, n-C14:1) [cytosol]

4. 1,2 diacylglycerol transport via flipping (periplasm to cytoplasm, n-C16:0)
   1,2-Diacyl-sn-glycerol (dihexadecanoyl, n-C16:0) [periplasm] → 1,2-Diacyl-sn-glycerol (dihexadecanoyl, n-C16:0) [cytosol]

5. 1,2 diacylglycerol transport via flipping (periplasm to cytoplasm, n-C16:1)
   1,2-Diacyl-sn-glycerol (dihexadec-9-enoyl, n-C16:1) [periplasm] → 1,2-Diacyl-sn-glycerol (dihexadec-9-enoyl, n-C16:1) [cytosol]

6. 1,2 diacylglycerol transport via flipping (periplasm to cytoplasm, n-C18:0)
   1,2-Diacyl-sn-glycerol (dioctadecanoyl, n-C18:0) [periplasm] → 1,2-Diacyl-sn-glycerol (dioctadecanoyl, n-C18:0) [cytosol]

7. 1,2 diacylglycerol transport via flipping (periplasm to cytoplasm, n-C18:1)
   1,2-Diacyl-sn-glycerol (dioctadec-11-enoyl, n-C18:1) [periplasm] → 1,2-Diacyl-sn-glycerol (dioctadec-11-enoyl, n-C18:1) [cytosol]

8. (R)-Propane-1,2-diol facilitated transport (periplasm)
   (R)-Propane-1,2-diol [periplasm] ⇌ (R)-Propane-1,2-diol [cytosol]
   Genes: k141_142_58

9. (S)-Propane-1,2-diol facilitated transport (periplasm)
   (S)-Propane-1,2-diol [periplasm] ⇌ (S)-Propane-1,2-diol [cytosol]
   Genes: k141_142_58

10. 1,4-alpha-D-glucan transport via ABC system (periplasm)
   1,4-alpha-D-glucan [periplasm] + ATP [cytosol] + H2O [cytosol] → 1,4-alpha-D-glucan [cytosol] + ADP [cytosol] + H+ [cytosol] + Phosphate [cytosol]
   Genes: k141_121_18 or k141_85_159

11. 2 5 diketo D gluconate transport via proton symport  reversible  periplasm
   2,5-diketo-D-gluconate [periplasm] + H+ [periplasm] → 2,5-diketo-D-gluconate [cytosol] + H+ [cytosol]

12. 2-Acyl-sn-glycero-3-phosphoethanolamine (n-C12:0) transporter via facilitated diffusion (periplasm)
   2-Acyl-sn-glycero-3-phosphoethanolamine (n-C12:0) [periplasm] → 2-Acyl-sn-glycero-3-phosphoethanolamine (n-C12:0) [cytosol]

13. 2-Acyl-sn-glycero-3-phosphoethanolamine (n-C14:0) transporter via facilitated diffusion (periplasm)
   2-Acyl-sn-glycero-3-phosphoethanolamine (n-C14:0) [periplasm] → 2-Acyl-sn-glycero-3-phosphoethanolamine (n-C14:0) [cytosol]

14. 2-Acyl-sn-glycero-3-phosphoethanolamine (n-C14:1) transporter via facilitated diffusion (periplasm)
   2-Acyl-sn-glycero-3-phosphoethanolamine (n-C14:1) [periplasm] → 2-Acyl-sn-glycero-3-phosphoethanolamine (n-C14:1) [cytosol]

15. 2-Acyl-sn-glycero-3-phosphoethanolamine (n-C16:1) transporter via facilitated diffusion (periplasm)
   2-Acyl-sn-glycero-3-phosphoethanolamine (n-C16:1) [periplasm] → 2-Acyl-sn-glycero-3-phosphoethanolamine (n-C16:1) [cytosol]

16. 2-Acyl-sn-glycero-3-phosphoethanolamine (n-C18:0) transporter via facilitated diffusion (periplasm)
   2-Acyl-sn-glycero-3-phosphoethanolamine (n-C18:0) [periplasm] → 2-Acyl-sn-glycero-3-phosphoethanolamine (n-C18:0) [cytosol]

17. 2-Acyl-sn-glycero-3-phosphoethanolamine (n-C18:1) transporter via facilitated diffusion (periplasm)
   2-Acyl-sn-glycero-3-phosphoethanolamine (n-C18:1) [periplasm] → 2-Acyl-sn-glycero-3-phosphoethanolamine (n-C18:1) [cytosol]

18. 2-Acyl-sn-glycero-3-phosphoglycerol (n-C12:0) transporter via facilitated diffusion (periplasm)
   2-Acyl-sn-glycero-3-phosphoglycerol (n-C12:0) [periplasm] → 2-Acyl-sn-glycero-3-phosphoglycerol (n-C12:0) [cytosol]

19. 2-Acyl-sn-glycero-3-phosphoglycerol (n-C14:1) transporter via facilitated diffusion (periplasm)
   2-Acyl-sn-glycero-3-phosphoglycerol (n-C14:1) [periplasm] → 2-Acyl-sn-glycero-3-phosphoglycerol (n-C14:1) [cytosol]

20. 2-Acyl-sn-glycero-3-phosphoglycerol (n-C16:0) transporter via facilitated diffusion (periplasm)
   2-Acyl-sn-glycero-3-phosphoglycerol (n-C16:0) [periplasm] → 2-Acyl-sn-glycero-3-phosphoglycerol (n-C16:0) [cytosol]

21. 2-Acyl-sn-glycero-3-phosphoglycerol (n-C16:1) transporter via facilitated diffusion (periplasm)
   2-Acyl-sn-glycero-3-phosphoglycerol (n-C16:1) [periplasm] → 2-Acyl-sn-glycero-3-phosphoglycerol (n-C16:1) [cytosol]

22. 2-Acyl-sn-glycero-3-phosphoglycerol (n-C18:1) transporter via facilitated diffusion (periplasm)
   2-Acyl-sn-glycero-3-phosphoglycerol (n-C18:1) [periplasm] → 2-Acyl-sn-glycero-3-phosphoglycerol (n-C18:1) [cytosol]

23. 2 ketogluconate transporter
   2-Dehydro-D-gluconate [periplasm] + H+ [periplasm] → 2-Dehydro-D-gluconate [cytosol] + H+ [cytosol]

24. 4 Oxopentanoate transport via Na symport
   4 Oxopentanoate [periplasm] + Sodium [periplasm] → 4 Oxopentanoate [cytosol] + Sodium [cytosol]

25. N-Acetyl-D-glucosamine transport via PEP:Pyr PTS  (periplasm)
   N-Acetyl-D-glucosamine [periplasm] + Phosphoenolpyruvate [cytosol] → N-Acetyl-D-glucosamine 6-phosphate [cytosol] + Pyruvate [cytosol]
   Genes: k141_137_254

26. Adenine transport via proton symport (reversible) (periplasm)
   Adenine [periplasm] + H+ [periplasm] → Adenine [cytosol] + H+ [cytosol]
   Genes: k141_168_70

27. Adenosine transport in via proton symport (periplasm)
   Adenosine [periplasm] + H+ [periplasm] → Adenosine [cytosol] + H+ [cytosol]
   Genes: k141_126_7

28. AEP transport via ABC system periplasm
   2-Aminoethylphosphonate [periplasm] + ATP [cytosol] + H2O [cytosol] → 2-Aminoethylphosphonate [cytosol] + ADP [cytosol] + H+ [cytosol] + Phosphate [cytosol]
   Genes: k141_80_250

29. D-alanyl-D-alanine (DalaDala) transport via ABC system (periplasm)
   D-Alanyl-D-alanine [periplasm] + ATP [cytosol] + H2O [cytosol] → ADP [cytosol] + D-Alanyl-D-alanine [cytosol] + H+ [cytosol] + Phosphate [cytosol]
   Genes: k141_80_250

30. L-alanine transport via ABC system (periplasm)
   L-Alanine [periplasm] + ATP [cytosol] + H2O [cytosol] → ADP [cytosol] + L-Alanine [cytosol] + H+ [cytosol] + Phosphate [cytosol]
   Genes: k141_63_324 or k141_9_136 or (k141_137_157 and k141_63_324)

31. L-alanine transport in via proton symport (periplasm)
   L-Alanine [periplasm] + H+ [periplasm] → L-Alanine [cytosol] + H+ [cytosol]
   Genes: k141_73_60

32. L-alanine transport in via sodium symport (periplasm)
   L-Alanine [periplasm] + Sodium [periplasm] → L-Alanine [cytosol] + Sodium [cytosol]
   Genes: k141_168_67

33. Ampicilin transport  periplasm
   Ampicillin [periplasm] → Ampicillin [cytosol]

34. L-arginine transport via ABC system (periplasm), EC 3.6.3.21
   L-Arginine [periplasm] + ATP [cytosol] + H2O [cytosol] → ADP [cytosol] + L-Arginine [cytosol] + H+ [cytosol] + Phosphate [cytosol]
   Genes: k141_156_61 or k141_85_145

35. L-aspartate transport via ABC system (periplasm), EC 3.6.3.21
   L-Aspartate [periplasm] + ATP [cytosol] + H2O [cytosol] → ADP [cytosol] + L-Aspartate [cytosol] + H+ [cytosol] + Phosphate [cytosol]
   Genes: k141_156_61 or k141_63_322 or k141_85_21

36. L-aspartate uptake via facillitated diffusion
   L-Aspartate [periplasm] ⇌ L-Aspartate [cytosol]
   Genes: k141_156_189

37. Succinate:aspartate antiporter (periplasm)
   L-Aspartate [periplasm] + Succinate [cytosol] ⇌ L-Aspartate [cytosol] + Succinate [periplasm]
   Genes: k141_52_411

38. Succinate transport via diffusion in (periplasm)
   Succinate [periplasm] ⇌ Succinate [cytosol]
   Genes: k141_156_189

39. Succinate:fumarate antiporter (periplasm)
   Fumarate [periplasm] + Succinate [cytosol] ⇌ Fumarate [cytosol] + Succinate [periplasm]
   Genes: k141_52_411

40. Fumarate transport via diffusion in (periplasm)
   Fumarate [periplasm] ⇌ Fumarate [cytosol]
   Genes: k141_156_189

41. Succintate transport via proton symport (3 H) (periplasm)
   3 H+ [periplasm] + Succinate [periplasm] → 3 H+ [cytosol] + Succinate [cytosol]
   Genes: k141_52_411

42. Succinate:malate antiporter (periplasm)
   L-Malate [periplasm] + Succinate [cytosol] ⇌ L-Malate [cytosol] + Succinate [periplasm]
   Genes: k141_52_411

43. Succinate:D-tartrate antiporter (periplasm)
   Succinate [cytosol] + D-tartrate [periplasm] ⇌ Succinate [periplasm] + D-tartrate [cytosol]
   Genes: k141_52_411

44. D Tartrate facilitated transport periplasm
   D-tartrate [periplasm] ⇌ D-tartrate [cytosol]
   Genes: k141_137_93

45. L-asparate transport via proton symport (3 H) (periplasm)
   L-Aspartate [periplasm] + 3 H+ [periplasm] → L-Aspartate [cytosol] + 3 H+ [cytosol]
   Genes: k141_52_411

46. L-aspartate transport in via proton symport (periplasm)
   L-Aspartate [periplasm] + H+ [periplasm] → L-Aspartate [cytosol] + H+ [cytosol]
   Genes: k141_190_349

47. Bicarbonate transport via ABC system (periplasm)
   ATP [cytosol] + H2O [cytosol] + Bicarbonate [periplasm] → ADP [cytosol] + H+ [cytosol] + Bicarbonate [cytosol] + Phosphate [cytosol]
   Genes: k141_10_1

48. Calcium transport via ABC system (periplasm), EC 3.6.3.8
   ATP [cytosol] + Calcium [periplasm] + H2O [cytosol] → ADP [cytosol] + Calcium [cytosol] + H+ [cytosol] + Phosphate [cytosol]
   Genes: k141_156_91

49. L-Cysteinylglycine (Cys-Gly) transport via ABC system (periplasm)
   ATP [cytosol] + Cys Gly [periplasm] + H2O [cytosol] → ADP [cytosol] + Cys Gly [cytosol] + H+ [cytosol] + Phosphate [cytosol]
   Genes: k141_80_250

50. Choline transport via ABC system (periplasm)
   ATP [cytosol] + Choline [periplasm] + H2O [cytosol] → ADP [cytosol] + Choline [cytosol] + H+ [cytosol] + Phosphate [cytosol]
   Genes: k141_109_7 or (k141_109_6 and k141_109_7)

51. Chloramphenicol transport via diffusion  periplasm to cytosol
   Chloramphenicol [periplasm] → Chloramphenicol [cytosol]

52. CO2 transporter via diffusion (periplasm)
   CO2 [periplasm] ⇌ CO2 [cytosol]
   Genes: none (spontaneous)

53. L-carnitine transport via ABC system (periplasm)
   ATP [cytosol] + L-Carnitine [periplasm] + H2O [cytosol] → ADP [cytosol] + L-Carnitine [cytosol] + H+ [cytosol] + Phosphate [cytosol]
   Genes: k141_109_7 or (k141_109_6 and k141_109_7)

54. Crotonobetaine transport via ABC system (periplasm)
   ATP [cytosol] + Crotonobetaine [periplasm] + H2O [cytosol] → ADP [cytosol] + Crotonobetaine [cytosol] + H+ [cytosol] + Phosphate [cytosol]
   Genes: k141_109_6 and k141_109_7

55. Cronobetaine outward transport (H+ antiport)
   Crotonobetaine [periplasm] + H+ [periplasm] ⇌ Crotonobetaine [cytosol] + H+ [cytosol]

56. Copper transport via ABC system (periplasm), EC 3.6.3.4
   ATP [cytosol] + Copper [periplasm] + H2O [cytosol] → ADP [cytosol] + Copper [cytosol] + H+ [cytosol] + Phosphate [cytosol]
   Genes: k141_156_275 or k141_190_265

57. Cytidine transport in via proton symport (periplasm)
   Cytidine [periplasm] + H+ [periplasm] → Cytidine [cytosol] + H+ [cytosol]
   Genes: k141_126_7

58. Co transport via diffusion (periplasm to cytosol)
   Carbon monoxide [periplasm] ⇌ Carbon monoxide [cytosol]
   Genes: none (spontaneous)

59. Deoxyadenosine transport in via proton symport (periplasm)
   Deoxyadenosine [periplasm] + H+ [periplasm] → Deoxyadenosine [cytosol] + H+ [cytosol]
   Genes: k141_126_7

60. D-alanine transport via ABC peptide transporter
   D-Alanine [periplasm] + ATP [cytosol] + H2O [cytosol] → ADP [cytosol] + D-Alanine [cytosol] + H+ [cytosol] + Phosphate [cytosol]
   Genes: k141_166_83

61. Deoxycytidine transport in via proton symport (periplasm)
   Deoxycytidine [periplasm] + H+ [periplasm] → Deoxycytidine [cytosol] + H+ [cytosol]
   Genes: k141_126_7

62. Deoxyguanosine transport in via proton symport (periplasm)
   Deoxyguanosine [periplasm] + H+ [periplasm] → Deoxyguanosine [cytosol] + H+ [cytosol]
   Genes: k141_126_7

63. Deoxyinosine transport in via proton symport (periplasm)
   Deoxyinosine [periplasm] + H+ [periplasm] → Deoxyinosine [cytosol] + H+ [cytosol]
   Genes: k141_126_7

64. Deoxy D ribose transport via proton symport periplasm
   Deoxyribose [periplasm] + H+ [periplasm] → Deoxyribose [cytosol] + H+ [cytosol]
   Genes: k141_137_18

65. Deoxyuridine transport in via proton symport (periplasm)
   Deoxyuridine [periplasm] + H+ [periplasm] → Deoxyuridine [cytosol] + H+ [cytosol]
   Genes: k141_126_7

66. 1-deoxy-d-xyluose transport
   1-deoxy-D-xylulose [periplasm] + H+ [periplasm] → 1-deoxy-D-xylulose [cytosol] + H+ [cytosol]

67. D-lactate transport via proton symport (periplasm)
   H+ [periplasm] + D-Lactate [periplasm] → H+ [cytosol] + D-Lactate [cytosol]
   Genes: k141_85_108

68. Fatty-acid--CoA ligase (butanoate transport via vectoral Co-A coupling)
   ATP [cytosol] + Butyrate (n-C4:0) [periplasm] + Coenzyme A [cytosol] + H+ [periplasm] → AMP [cytosol] + Butanoyl-CoA [cytosol] + H+ [cytosol] + Diphosphate [cytosol]
   Genes: k141_142_41

69. Fatty-acid--CoA ligase (isovalerate transport via vectoral Co-A coupling)
   3-Methylbutanoic acid [periplasm] + ATP [cytosol] + Coenzyme A [cytosol] + H+ [periplasm] → AMP [cytosol] + H+ [cytosol] + Isovaleryl-CoA [cytosol] + Diphosphate [cytosol]
   Genes: k141_142_41

70. Fatty-acid--CoA ligase (pentanoate / valerate transport via vectoral Co-A coupling)
   ATP [cytosol] + Coenzyme A [cytosol] + H+ [periplasm] + Pentanoate [periplasm] → AMP [cytosol] + H+ [cytosol] + Diphosphate [cytosol] + Pentanoyl-CoA [cytosol]
   Genes: k141_125_407 or k141_142_41 or k141_52_366

71. Formaldehyde transport via diffusion (periplasm)
   Formaldehyde [periplasm] ⇌ Formaldehyde [cytosol]
   Genes: none (spontaneous)

72. Iron (III) transport via ABC system (GTP) (periplasm)
   Iron (Fe3+) [periplasm] + GTP [cytosol] + H2O [cytosol] → Iron (Fe3+) [cytosol] + GDP [cytosol] + H+ [cytosol] + Phosphate [cytosol]
   Genes: k141_166_149

73. Enterochelin transport2 via ABC system periplasm
   ATP [cytosol] + Enterochelin [cytosol] + H2O [cytosol] → ADP [cytosol] + Enterochelin [periplasm] + H+ [cytosol] + Phosphate [cytosol]
   Genes: k141_125_45

74. Fructose transport via PEP:Pyr PTS (f6p generating) (periplasm)
   D-Fructose [periplasm] + Phosphoenolpyruvate [cytosol] → D-Fructose 6-phosphate [cytosol] + Pyruvate [cytosol]
   Genes: k141_137_254

75. D-fructose transport via PEP:Pyr PTS (periplasm)
   D-Fructose [periplasm] + Phosphoenolpyruvate [cytosol] → D-Fructose 1-phosphate [cytosol] + Pyruvate [cytosol]
   Genes: k141_137_254

76. L-fucose transport via proton symport (periplasm)
   L-Fucose [periplasm] + H+ [periplasm] → L-Fucose [cytosol] + H+ [cytosol]
   Genes: k141_125_236

77. Fumarate transport via proton symport (3 H) (periplasm)
   Fumarate [periplasm] + 3 H+ [periplasm] → Fumarate [cytosol] + 3 H+ [cytosol]
   Genes: k141_52_411

78. D-galactarte transport via proton symport, reversible (periplasm)
   D-Galactarate [periplasm] + H+ [periplasm] → D-Galactarate [cytosol] + H+ [cytosol]
   Genes: k141_142_69 or k141_85_138

79. D-galactose transport via ABC system (periplasm), EC 3.6.3.17
   ATP [cytosol] + D-Galactose [periplasm] + H2O [cytosol] → ADP [cytosol] + D-Galactose [cytosol] + H+ [cytosol] + Phosphate [cytosol]
   Genes: k141_137_157

80. D-galactose transport in via proton symport (periplasm)
   D-Galactose [periplasm] + H+ [periplasm] → D-Galactose [cytosol] + H+ [cytosol]
   Genes: k141_106_34 or k141_9_99

81. D-glucuronate transport via proton symport, reversible (periplasm)
   D-Glucuronate [periplasm] + H+ [periplasm] → D-Glucuronate [cytosol] + H+ [cytosol]
   Genes: k141_63_68

82. D-glucose transport via PEP:Pyr PTS (periplasm)
   D-Glucose [periplasm] + Phosphoenolpyruvate [cytosol] → D-Glucose 6-phosphate [cytosol] + Pyruvate [cytosol]
   Genes: k141_137_254

83. D-glucose transport in via proton symport (periplasm)
   D-Glucose [periplasm] + H+ [periplasm] → D-Glucose [cytosol] + H+ [cytosol]
   Genes: k141_106_34 or k141_61_48 or k141_9_99

84. L-glutamine transport via ABC system (periplasm), EC 3.6.3.21
   ATP [cytosol] + L-Glutamine [periplasm] + H2O [cytosol] → ADP [cytosol] + L-Glutamine [cytosol] + H+ [cytosol] + Phosphate [cytosol]
   Genes: k141_125_288

85. 4-aminobutyrate/glutamate antiport (periplasm)
   4-Aminobutanoate [cytosol] + L-Glutamate [periplasm] ⇌ 4-Aminobutanoate [periplasm] + L-Glutamate [cytosol]
   Genes: k141_57_6

86. Glutarate reversible transport via symport  periplasm
   Glutarate [periplasm] + H+ [periplasm] → Glutarate [cytosol] + H+ [cytosol]

87. L-glutamate transport via ABC system (periplasm), EC 3.6.3.21
   ATP [cytosol] + L-Glutamate [periplasm] + H2O [cytosol] → ADP [cytosol] + L-Glutamate [cytosol] + H+ [cytosol] + Phosphate [cytosol]
   Genes: k141_156_61 or k141_63_322 or k141_85_21

88. L-glutamate transport via proton symport, reversible (periplasm)
   L-Glutamate [periplasm] + H+ [periplasm] → L-Glutamate [cytosol] + H+ [cytosol]
   Genes: k141_190_349

89. Glyceraldehyde facilitated diffusion (periplasm)
   D-Glyceraldehyde [periplasm] ⇌ D-Glyceraldehyde [cytosol]
   Genes: k141_142_58

90. Glycerol-3-phosphate : phosphate antiporter (periplasm)
   Glycerol 3-phosphate [periplasm] + Phosphate [cytosol] → Glycerol 3-phosphate [cytosol] + Phosphate [periplasm]
   Genes: k141_125_320

91. Glycolate transport via proton symport, reversible (periplasm)
   Glycolate [periplasm] + H+ [periplasm] → Glycolate [cytosol] + H+ [cytosol]
   Genes: k141_85_108

92. Glycerol transport via channel (periplasm)
   Glycerol [cytosol] ⇌ Glycerol [periplasm]
   Genes: k141_142_58 (can also be spontaneous)

93. Glutathione export via ABC system (cytoplasm to periplasm)
   ATP [cytosol] + Reduced glutathione [cytosol] + H2O [cytosol] → ADP [cytosol] + Reduced glutathione [periplasm] + H+ [cytosol] + Phosphate [cytosol]
   Genes: k141_125_45 or k141_137_61 or k141_57_20

94. Guanine transport in via proton symport (periplasm)
   Guanine [periplasm] + H+ [periplasm] → Guanine [cytosol] + H+ [cytosol]
   Genes: k141_168_70

95. Guanine transport via diffusion (periplasm)
   Guanine [periplasm] ⇌ Guanine [cytosol]
   Genes: k141_168_70

96. H2O transport via diffusion (periplasm)
   H2O [periplasm] ⇌ H2O [cytosol]
   Genes: k141_142_58 (can also be spontaneous)

97. Hydrogen transport diffusion (periplasm)
   Hydrogen [periplasm] ⇌ Hydrogen [cytosol]
   Genes: (k141_141_33 and k141_141_35) (can also be spontaneous)

98. Mercury  Hg2  transport via diffusion  periplasm to cytoplasm
   Mercury charged 2 [periplasm] → Mercury charged 2 [cytosol]

99. L-histidine transport via ABC system (periplasm), EC 3.6.3.21
   ATP [cytosol] + H2O [cytosol] + L-Histidine [periplasm] → ADP [cytosol] + H+ [cytosol] + L-Histidine [cytosol] + Phosphate [cytosol]
   Genes: k141_156_61 or k141_9_136

100. L-isoleucine transport via ABC system (periplasm)
   ATP [cytosol] + H2O [cytosol] + L-Isoleucine [periplasm] → ADP [cytosol] + H+ [cytosol] + L-Isoleucine [cytosol] + Phosphate [cytosol]
   Genes: k141_156_61 or k141_166_83 or k141_63_324 or (k141_137_157 and k141_63_324) or (k141_63_324 and k141_9_136)

101. Indole transport via proton symport, irreversible (periplasm)
   H+ [periplasm] + Indole [periplasm] → H+ [cytosol] + Indole [cytosol]
   Genes: k141_116_29 or (k141_116_29 and k141_13_25) or (k141_116_29 and k141_80_259)

102. L-alanyl-D-glutamate transport in via proton symport (periplasm)
   L-alanine-D-glutamate [periplasm] + H+ [periplasm] → L-alanine-D-glutamate [cytosol] + H+ [cytosol]
   Genes: k141_73_60

103. L-alanyl-L-glutamate transport in via proton symport (periplasm)
   L-alanine-L-glutamate [periplasm] + H+ [periplasm] → L-alanine-L-glutamate [cytosol] + H+ [cytosol]
   Genes: k141_73_60

104. Lactose transport via proton aniport (periplasm)
   H+ [periplasm] + Lactose [cytosol] → H+ [cytosol] + Lactose [periplasm]
   Genes: k141_156_131

105. L-leucine transport via ABC system (periplasm)
   ATP [cytosol] + H2O [cytosol] + L-Leucine [periplasm] → ADP [cytosol] + H+ [cytosol] + L-Leucine [cytosol] + Phosphate [cytosol]
   Genes: k141_156_61 or k141_166_83 or k141_63_324 or k141_9_136 or (k141_137_157 and k141_63_324) or (k141_63_324 and k141_9_136)

106. L-Lyxose transport via proton symport (periplasm)
   H+ [periplasm] + L-Lyxose [periplasm] → H+ [cytosol] + L-Lyxose [cytosol]
   Genes: k141_125_417

107. L-lactate reversible transport via proton symport (periplasm)
   H+ [periplasm] + L-Lactate [periplasm] → H+ [cytosol] + L-Lactate [cytosol]
   Genes: k141_85_108

108. Maltohexaose transport via ABC system (periplasm)
   ATP [cytosol] + H2O [cytosol] + Maltohexaose [periplasm] → ADP [cytosol] + H+ [cytosol] + Maltohexaose [cytosol] + Phosphate [cytosol]
   Genes: k141_121_18 or k141_85_159

109. Maltose transport via ABC system (periplasm), EC 3.6.3.19
   ATP [cytosol] + H2O [cytosol] + Maltose [periplasm] → ADP [cytosol] + H+ [cytosol] + Maltose [cytosol] + Phosphate [cytosol]
   Genes: k141_121_18 or k141_85_159

110. Maltose transport via PEP:Pyr PTS (periplasm)
   Maltose [periplasm] + Phosphoenolpyruvate [cytosol] → Maltose 6'-phosphate [cytosol] + Pyruvate [cytosol]
   Genes: k141_137_254

111. Malate transport via proton symport (3 H) (periplasm)
   3 H+ [periplasm] + L-Malate [periplasm] → 3 H+ [cytosol] + L-Malate [cytosol]
   Genes: k141_52_411

112. D-mannose transport via PEP:Pyr PTS (periplasm)
   D-Mannose [periplasm] + Phosphoenolpyruvate [cytosol] → D-Mannose 6-phosphate [cytosol] + Pyruvate [cytosol]
   Genes: k141_137_254

113. Methanol reversible transport via diffusion (periplasm)
   Methanol [periplasm] ⇌ Methanol [cytosol]
   Genes: none (spontaneous)

114. 1-O-methyl-Beta-D-glucuronate transport via proton symport (periplasm)
   H+ [periplasm] + 1-O-methyl-Beta-D-glucuronate [periplasm] → H+ [cytosol] + 1-O-methyl-Beta-D-glucuronate [cytosol]
   Genes: k141_52_165

115. L-methionine transport via ABC system (periplasm)
   ATP [cytosol] + H2O [cytosol] + L-Methionine [periplasm] → ADP [cytosol] + H+ [cytosol] + L-Methionine [cytosol] + Phosphate [cytosol]
   Genes: k141_137_292 or k141_156_61 or (k141_137_12 and k141_137_292) or (k141_137_12 and k141_85_145)

116. Magnesium transport in via proton symport (periplasm)
   H+ [periplasm] + Magnesium [periplasm] → H+ [cytosol] + Magnesium [cytosol]
   Genes: k141_142_20

117. Passive diffusion
   M-Xylene [periplasm] ⇌ M-Xylene [cytosol]

118. Nitrogen exchange, diffusion (periplasm)
   Nitrogen [periplasm] ⇌ Nitrogen [cytosol]

119. Ammonia transport out via proton antiport
   H+ [periplasm] + Ammonium [cytosol] → H+ [cytosol] + Ammonium [periplasm]
   Genes: k141_137_283

120. Nitrate transport via ABC system (periplasm), EC 3.6.3.26
   ATP [cytosol] + H2O [cytosol] + Nitrate [periplasm] → ADP [cytosol] + H+ [cytosol] + Nitrate [cytosol] + Phosphate [cytosol]
   Genes: k141_10_1 or k141_121_18 or k141_80_250